Nucleotide interconversion in Mycobacterium abscessus 4S 0206
Subsystem of AGORA2 Mycobacterium abscessus 4S 0206, a genome-scale metabolic model of Mycobacterium abscessus 4S 0206, version 2.01. It holds 51 reactions and 36 genes.
Reactions are grouped by the subsystem they have in other AGORA2 strains.

reaction | equation | compartment | EC | gene rule | PMID
ADK1: Adenylate Kinase | AMP + ATP ⇌ 2 ADP | cytoplasm | 2.7.4.3 | 1001723.3.3562_17.peg | -
ADK2: adenylate kinase (Inorganic triphosphate) | AMP + triphosphate(5-) ⇌ ADP + Diphosphate | cytoplasm | 2.7.4.3 | HJ80_RS05760 | -
ADK3: Adentylate Kinase (GTP) | AMP + GTP ⇌ ADP + GDP | cytoplasm | 2.7.4.10, 2.7.4.4 | 1001723.3.3562_17.peg | -
ADNCYC: Adenylate Cyclase | ATP → 3,5-cyclic AMP(1-) + Diphosphate | cytoplasm | 4.6.1.1 | HJ80_RS19605 or HJ80_RS13220 or HJ80_RS00780 or HJ80_RS08815 or HJ80_RS02050 or HJ80_RS19605 or HJ80_RS00780 or HJ80_RS13220 or HJ80_RS08815 or HJ80_RS02050 | -
ADNK1: Adenosine Kinase | Adenosine + ATP → ADP + AMP + proton | cytoplasm | 2.7.1.20, 2.7.1.74 | HJ80_RS17660 | -
ADPRDP: ADPribose Diphosphatase | ADPribose + Water → AMP + 2 proton + alpha-D-Ribose 5-phosphate | cytoplasm | 3.6.1.13 | HJ80_RS15765 | -
ADSS: Adenylosuccinate Synthase | L-aspartate + GTP + IMP → N6-(1,2-Dicarboxyethyl)-AMP + GDP + 2 proton + hydrogenphosphate | cytoplasm | 6.3.4.4 | 1001723.3.4075.peg | -
BPNT: 3, 5-Bisphosphate Nucleotidase | Water + adenosine 3,5-bismonophosphate(4-) → AMP + hydrogenphosphate | cytoplasm | 3.1.3.7, 3.1.3.97 | - | -
CYTK1: Cytidylate Kinase (CMP) | ATP + CMP ⇌ ADP + CDP | cytoplasm | 2.7.4.14, 2.7.4.25 | HJ80_RS15795 | -
ADK5: adenylate kinase (CTP) | AMP + CTP ⇌ ADP + CDP | cytoplasm | - | 1001723.3.3562_17.peg | -
NDPK3: Nucleoside-Diphosphate Kinase (ATP:CDP) | ATP + CDP ⇌ ADP + CTP | cytoplasm | 2.7.4.6 | HJ80_RS18860 | -
RNDR3: Ribonucleoside-Diphosphate Reductase (CDP) | CDP + Reduced thioredoxin → dCDP + Water + Oxidized thioredoxin | cytoplasm | 1.17.4.1 | HJ80_RS07785 and HJ80_RS07780 and HJ80_RS07830 | -
ADK8: adenylate kinase (dCTP) | AMP + dCTP ⇌ ADP + dCDP | cytoplasm | - | 1001723.3.3562_17.peg | -
CYTK2: Cytidylate Kinase (dCMP) | ATP + dCMP ⇌ ADP + dCDP | cytoplasm | 2.7.4.13, 2.7.4.14, 2.7.4.25 | HJ80_RS15795 | -
NDPK7: Nucleoside-Diphosphate Kinase (ATP:dCDP) | ATP + dCDP ⇌ ADP + dCTP | cytoplasm | 2.7.4.6 | HJ80_RS18860 | -
DADA: Deoxyadenosine Deaminase | 2-deoxyadenosine + Water + proton → Deoxyinosine + Ammonium | cytoplasm | 3.5.4.4 | HJ80_RS06310 | -
DGK1: Deoxyguanylate Kinase (dGMP:ATP) | ATP + dGMP ⇌ ADP + dGDP | cytoplasm | 2.7.4.12, 2.7.4.13, 2.7.4.8 | HJ80_RS10660 | -
ADK9: adenylate kinase (dGTP) | AMP + dGTP ⇌ ADP + dGDP | cytoplasm | - | 1001723.3.3562_17.peg | -
NDPK5: Nucleoside-Diphosphate Kinase (ATP:dGDP) | ATP + dGDP ⇌ ADP + dGTP | cytoplasm | 2.7.4.6 | HJ80_RS18860 | -
DURIPP: Deoxyuridine Phosphorylase | Deoxyuridine + hydrogenphosphate ⇌ 2-Deoxy-D-ribose 1-phosphate + uracil | cytoplasm | 2.4.2.1, 2.4.2.2, 2.4.2.3, 2.4.2.4 | HJ80_RS06360 | -
GNNUC: Guanosine ribohydrolase | Guanosine + Water → Guanine + D-ribose | cytoplasm | 3.2.2.1 | HJ80_RS06105 | -
IMPD: IMP Dehydrogenase | Water + IMP + Nicotinamide adenine dinucleotide → proton + Nicotinamide adenine dinucleotide - reduced + Xanthosine 5-phosphate | cytoplasm | 1.1.1.205 | 1001723.3.3496_19.peg | -
GMPS2: GMP Synthase | ATP + L-glutamine + Water + Xanthosine 5-phosphate → AMP + L-glutamate + GMP + 2 proton + Diphosphate | cytoplasm | 6.3.5.2 | 1001723.3.1435_17.peg or 1001723.3.3498_17.peg or 1001723.3.3499_17.peg | -
GK1: Guanylate Kinase (GMP:ATP) | ATP + GMP ⇌ ADP + GDP | cytoplasm | 2.7.4.8 | HJ80_RS10660 | -
GK2: guanylate kinase (GMPdATP) | dATP + GMP ⇌ dADP + GDP | cytoplasm | 2.7.4.8 | HJ80_RS10660 | -
ADK7: adenylate kinase (dATP) | AMP + dATP ⇌ ADP + dADP | cytoplasm | - | 1001723.3.3562_17.peg | -
NDPK8: Nucleoside-Diphosphate Kinase (ATP:dADP) | ATP + dADP ⇌ ADP + dATP | cytoplasm | 2.7.4.6 | HJ80_RS18860 | -
r0345: ATP:AMP Phosphotransferase Ec:2.7.4.11 | ATP + dAMP(2-) ⇌ ADP + dADP | cytoplasm | 2.7.4.11 | HJ80_RS05760 | -
INSH: Inosine hydrolase | Water + Inosine → Hypoxanthine + D-ribose | cytoplasm | 3.2.2.8 | HJ80_RS06105 | -
HXAND: hypoxanthine dehydrogenase | Water + Hypoxanthine + Nicotinamide adenine dinucleotide → proton + Nicotinamide adenine dinucleotide - reduced + Xanthine | cytoplasm | 1.17.1.4 | HJ80_RS10145 or HJ80_RS10140 or HJ80_RS10145 | -
PUNP7: Purine-Nucleoside Phosphorylase (Xanthosine) | hydrogenphosphate + xanthosine ⇌ alpha-D-Ribose 1-phosphate + Xanthine | cytoplasm | 2.4.2.-, 2.4.2.1 | HJ80_RS06360 | -
PUNP1: Purine-Nucleoside Phosphorylase (Adenosine) | Adenosine + hydrogenphosphate ⇌ Adenine + alpha-D-Ribose 1-phosphate | cytoplasm | 2.4.2.1 | HJ80_RS06360 | -
NDPK1: Nucleoside-Diphosphate Kinase (ATP:GDP) | ATP + GDP ⇌ ADP + GTP | cytoplasm | 2.7.4.6 | HJ80_RS18860 | -
NDPK2: Nucleoside-Diphosphate Kinase (ATP:UDP) | ATP + UDP ⇌ ADP + UTP | cytoplasm | 2.7.4.6 | 1001723.3.823_16.peg | -
CTPS1: CTP Synthase (NH3) | ATP + Ammonium + UTP → ADP + CTP + 2 proton + hydrogenphosphate | cytoplasm | 6.3.4.2 | HJ80_RS15760 | -
UTPATPT: Uridine triphosphate:AMP phosphotransferase | AMP + UTP ⇌ ADP + UDP | cytoplasm | 2.7.4.10 | 1001723.3.3562_17.peg | -
RNDR1: Ribonucleoside-Diphosphate Reductase (ADP) | ADP + Reduced thioredoxin → dADP + Water + Oxidized thioredoxin | cytoplasm | 1.17.4.1 | HJ80_RS07830 and HJ80_RS07780 and HJ80_RS07785 | -
RNDR2: Ribonucleoside-Diphosphate Reductase (GDP) | GDP + Reduced thioredoxin → dGDP + Water + Oxidized thioredoxin | cytoplasm | 1.17.4.1 | HJ80_RS07830 and HJ80_RS07785 and HJ80_RS07780 | -
RNDR4: Ribonucleoside-Diphosphate Reductase (UDP) | Reduced thioredoxin + UDP → dUDP + Water + Oxidized thioredoxin | cytoplasm | 1.17.4.1 | HJ80_RS07785 and HJ80_RS07780 and HJ80_RS07830 | -
ADK11: adenylate kinase (dUTP) | AMP + dUTP ⇌ ADP + dUDP | cytoplasm | - | 1001723.3.3562_17.peg | -
NDPK6: Nucleoside-Diphosphate Kinase (ATP:dUDP) | ATP + dUDP ⇌ ADP + dUTP | cytoplasm | 2.7.4.6 | HJ80_RS18860 | -
SADT: Sulfate Adenylyltransferase | ATP + proton + sulfate → 5-adenylyl sulfate(2-) + Diphosphate | cytoplasm | 2.7.7.4 | 1001723.3.3965_10.peg or 1001723.3.3966_9.peg or 1001723.3.762_9.peg or 1001723.3.763_10.peg or 1001723.3.881_9.peg or 1001723.3.882_10.peg | -
ADSK: Adenylyl-Sulfate Kinase | 5-adenylyl sulfate(2-) + ATP → ADP + proton + Phosphoadenosine phosphosulfate | cytoplasm | 2.7.1.25 | 1001723.3.3966_9.peg or 1001723.3.762_9.peg | -
TMDS: Thymidylate Synthase | dUMP + 5,10-Methylenetetrahydrofolate → 7,8-Dihydrofolate + dTMP | cytoplasm | 2.1.1.45 | 1001723.3.2789_20.peg | -
DTMPK: DTMP Kinase | ATP + dTMP → ADP + dTDP | cytoplasm | 2.7.4.12, 2.7.4.13, 2.7.4.9 | HJ80_RS06680 | -
ADK10: adenylate kinase (dTTP) | AMP + dTTP ⇌ ADP + dTDP | cytoplasm | - | 1001723.3.3562_17.peg | -
NDPK4: Nucleoside-Diphosphate Kinase (ATP:dTDP) | ATP + dTDP ⇌ ADP + dTTP | cytoplasm | 2.7.4.6 | HJ80_RS18860 | -
URIDK1: uridylate kinase (UMP) | ATP + UMP → ADP + UDP | cytoplasm | 2.7.4.22 | 1001723.3.2889_15.peg | -
XTSNH: Xanthosine hydrolase | Water + xanthosine → D-ribose + Xanthine | cytoplasm | 3.2.2.8 | HJ80_RS06105 | -
CYTDK3: ITPcytidine 5-phosphotransferase | Cytidine + ITP(3-) → CMP + proton + IDP(3-) | cytoplasm | 2.7.4.14 | HJ80_RS15795 | -
NDPK9: Nucleoside-Diphosphate Kinase (ATP:IDP) | ATP + IDP(3-) ⇌ ADP + ITP(3-) | cytoplasm | 2.7.4.6 | HJ80_RS18860 | -

Genes: 1001723.3.3562_17.peg, HJ80_RS05760, HJ80_RS19605, HJ80_RS13220, HJ80_RS00780, HJ80_RS08815, HJ80_RS02050, HJ80_RS17660, HJ80_RS15765, 1001723.3.3966_9.peg, 1001723.3.762_9.peg, 1001723.3.4075.peg, HJ80_RS15760, HJ80_RS15795, HJ80_RS06310, HJ80_RS10660, HJ80_RS06680, HJ80_RS06360, 1001723.3.1435_17.peg, 1001723.3.3498_17.peg, 1001723.3.3499_17.peg, HJ80_RS06105, HJ80_RS10145, HJ80_RS10140, 1001723.3.3496_19.peg, HJ80_RS18860, 1001723.3.823_16.peg, HJ80_RS07830, HJ80_RS07780, HJ80_RS07785, 1001723.3.3965_10.peg, 1001723.3.763_10.peg, 1001723.3.881_9.peg, 1001723.3.882_10.peg, 1001723.3.2789_20.peg, 1001723.3.2889_15.peg